Organism: Bos taurus
Category: Metabolic

## Description
A triglyceride (TG, triacylglycerol, TAG, or triacylglyceride) is an ester derived from glycerol and three fatty acids. Triglycerides are the main constituents of body fat in humans and other animals, as well as vegetable fat. They are also present in the blood to enable the bidirectional transference of adipose fat and blood glucose from the liver, and are a major component of human skin oils (Wikipedia). De novo biosynthesis of triglycerides is also known as the phosphatidic acid pathway, and it is mainly associated with the liver and adipose tissue. All membrane-localized enzymes are coloured dark green in the image. First, dihydroxyacetone phosphate (or glycerone phosphate) from glycolysis is used by the cytosolic enzyme glycerol-3-phosphate dehydrogenase [NAD(+)] to synthesize sn-glycerol 3-phosphate. Second, the mitochondrial outer membrane enzyme glycerol-3-phosphate acyltransferase esterifies an acyl-group to the sn-1 position of sn-glycerol 3-phosphate to form 1-acyl-sn-glycerol 3-phosphate (lysophosphatidic acid or LPA). The next three steps are localized to the endoplasmic reticulum membrane. The enzyme 1-acyl-sn-glycerol-3-phosphate acyltransferase converts LPA into phosphatidic acid (1,2-diacyl-sn-glycerol 3-phosphate) by esterifying an acyl-group to the sn-2 position of the glycerol backbone. Next, magnesium-dependent phosphatidate phosphatase catalyzes the conversion of phosphatidic acid into diacylglycerol. Last, the enzyme diacylglycerol O-acyltransferase synthesizes triacylglycerol from diacylglycerol and a fatty acyl-CoA.

## Reactions
1. NADH + Dihydroxyacetone phosphate + Hydrogen Ion => NAD + Glycerol 3-phosphate; catalysed by Glycerol-3-phosphate dehydrogenase [NAD(+)], cytoplasmic (GPD1)
2. alpha-Linolenoyl-CoA + Glycerol 3-phosphate => Coenzyme A + LPA(18:3(9Z,12Z,15Z)/0:0); catalysed by Dihydroxyacetone phosphate acyltransferase (GNPAT)
3. Transport: LPA(18:3(9Z,12Z,15Z)/0:0) [Mitochondrial Outer Membrane] => LPA(18:3(9Z,12Z,15Z)/0:0) [Endoplasmic Reticulum Membrane]
4. Clupanodonoyl-CoA + LPA(18:3(9Z,12Z,15Z)/0:0) => Coenzyme A + PA(18:3(9Z,12Z,15Z)/22:5(7Z,10Z,13Z,16Z,19Z)); catalysed by 1-acyl-sn-glycerol-3-phosphate acyltransferase alpha (AGPAT1)
5. Water + PA(18:3(9Z,12Z,15Z)/22:5(7Z,10Z,13Z,16Z,19Z)) => DG(18:3(9Z,12Z,15Z)/22:5(7Z,10Z,13Z,16Z,19Z)/0:0) + Phosphate; catalysed by Lipin 1 (LPIN1)
6. Nervonoyl-CoA + DG(18:3(9Z,12Z,15Z)/22:5(7Z,10Z,13Z,16Z,19Z)/0:0) => Coenzyme A + TG(18:3(9Z,12Z,15Z)/22:5(7Z,10Z,13Z,16Z,19Z)/24:1(15Z)); catalysed by Diacylglycerol O-acyltransferase 1 (DGAT1)

## Linked pathways
Glycolysis via Dihydroxyacetone phosphate

## Proteins
Glycerol-3-phosphate dehydrogenase [NAD(+)], cytoplasmic (GPD1, Q5EA88); Dihydroxyacetone phosphate acyltransferase (GNPAT, A4IF87); Lipin 1 (LPIN1, E1BPE8); Diacylglycerol O-acyltransferase 1 (DGAT1, Q8MK44); 1-acyl-sn-glycerol-3-phosphate acyltransferase alpha (AGPAT1, Q95JH2)

## Metabolites
Clupanodonoyl-CoA; Coenzyme A; DG(18:3(9Z,12Z,15Z)/22:5(7Z,10Z,13Z,16Z,19Z)/0:0); Dihydroxyacetone phosphate; Glycerol 3-phosphate; Hydrogen Ion; LPA(18:3(9Z,12Z,15Z)/0:0); NAD; NADH; Nervonoyl-CoA; PA(18:3(9Z,12Z,15Z)/22:5(7Z,10Z,13Z,16Z,19Z)); Phosphate; TG(18:3(9Z,12Z,15Z)/22:5(7Z,10Z,13Z,16Z,19Z)/24:1(15Z)); Water; alpha-Linolenoyl-CoA

## References
PMID 8944226

Pathway: De Novo Triacylglycerol Biosynthesis TG(18:3(9Z,12Z,15Z)/22:5(7Z,10Z,13Z,16Z,19Z)/24:1(15Z)) (SMP0076004, PW077020)